L_lactis_3A (DriesClose/Validation-PaRMMoSaHN): ricinoleate biosynthesis
Organism: an organism or community that the file does not name
4 reactions and 1 gene.

reaction | equation | compartment | EC | gene rule | PMID
CDP-choline:1,2-diacyl-sn-glycerol cholinephosphotransferase | CDPcholine + 1,2-Diacyl-sn-glycerol → H+ + CMP + Lecithin | cytosol | 2.7.8.2, 2.7.8.16 | EABAIN_09780 | -
CDP-choline:1-alkyl-2-acetylglycerol cholinephosphotransferase | CDPcholine + 1-Alkyl-2-acetyl-sn-glycerol ⇌ H+ + CMP + 2-Acetyl-1-alkyl-sn-glycero-3-phosphocholine | cytosol | 2.7.8.2, 2.7.8.16 | EABAIN_09780 | -
CMP-N-trimethyl-2-aminoethylphosphonate:1,2-diacylglycerol cholinephosphotransferase | CMP-2-trimethylaminoethylphosphonate + 1,2-Diacyl-sn-glycerol ⇌ H+ + CMP + Diacylglyceryl-2-trimethylaminoethylphosphonate | cytosol | 2.7.8.2, 2.7.8.16 | EABAIN_09780 | -
rxn07266 | CDPcholine + 1-Alkyl-2-acylglycerol ⇌ H+ + CMP + 1-Radyl-2-acyl-sn-glycero-3-phosphocholine | cytosol | 2.7.8.2, 2.7.8.16 | EABAIN_09780 | -